phospholipid biosynthesis (CL(18:1(9Z)/18:1(9Z)/19:0cycv8c/16:0)) 1442332377 (PW001956)

Organism: Escherichia coli K-12 MG1655
Source: ECMDB

Proteins:
1-acyl-sn-glycerol-3-phosphate acyltransferase (plsC, b3018, P26647); Acyl carrier protein (acpP, b1094, P0A6A8); CDP-diacylglycerol--glycerol-3-phosphate 3-phosphatidyltransferase (pgsA, b1912, P0ABF8); CDP-diacylglycerol--serine O-phosphatidyltransferase (pssA, b2585, P23830); Glycerol-3-phosphate acyltransferase (plsB, b4041, P0A7A7); Glycerol-3-phosphate dehydrogenase [NAD(P)+] (gpsA, b3608, P0A6S7); Phosphatidate cytidylyltransferase (cdsA, b0175, P0ABG1); Phosphatidylglycerophosphatase A (pgpA, b0418, P18200); Phosphatidylglycerophosphatase B (pgpB, b1278, P0A924); Phosphatidylserine decarboxylase proenzyme (psd, b4160, P0A8K1)

Metabolites:
CDP-DG(19:1(9Z)/18:1(9Z)); CL(18:1(9Z)/18:1(9Z)/19:0cycv8c/16:0); Carbon dioxide; Coenzyme A; Cytidine monophosphate; Cytidine triphosphate; DG(19:1(9Z)/18:1(9Z)/0:0); Dihydroxyacetone phosphate; Ethanolamine; Glycerol 3-phosphate; Hydrogen ion; L-Serine; LPA(18:1(9Z)/0:0); NADP; NADPH; Octadecenoyl-CoA (N-C18:1CoA); PE(19:iso/16:0); PG(18:1(9Z)/18:1(9Z)); PGP(18:1(9Z)/18:1(9Z)); PS(19:iso/16:0); PS(19:iso/18:1(9Z)); Phosphate; Pyrophosphate; Stearoyl-CoA; Water

Reactions of these enzymes among the pathway's metabolites:
1. Dihydroxyacetone phosphate + Hydrogen Ion + NADPH => NADP + Glycerol 3-phosphate; enzyme: Glycerol-3-phosphate dehydrogenase [NAD(P)+] (gpsA)
2. DG(19:1(9Z)/18:1(9Z)/0:0) + Hydrogen Ion + Cytidine triphosphate => Pyrophosphate + CDP-DG(19:1(9Z)/18:1(9Z)); enzyme: Phosphatidate cytidylyltransferase (cdsA)
3. CDP-DG(19:1(9Z)/18:1(9Z)) + Glycerol 3-phosphate => Hydrogen Ion + Cytidine monophosphate + PGP(18:1(9Z)/18:1(9Z)); enzyme: CDP-diacylglycerol--glycerol-3-phosphate 3-phosphatidyltransferase (pgsA)
4. PGP(18:1(9Z)/18:1(9Z)) + Water => Phosphate + PG(18:1(9Z)/18:1(9Z)); enzyme: Phosphatidylglycerophosphatase A (pgpA), Phosphatidylglycerophosphatase B (pgpB)